Path2Models BMID000000141174: Glycine, serine and threonine metabolism
Organism: Neorickettsia sennetsu (strain Miyayama)
8 reactions and 7 genes.
The model assigns no subsystems; reactions are grouped by the KEGG pathway of their KEGG reaction, so a group may be only a fragment of its pathway. Arrows are two-way because the pipeline did not curate directions.

- 3-phospho-D-glycerate <=> 2-phospho-D-glycerate in the intracellular. 2-Phospho-D-glycerate 2,3-phosphomutase (EC 5.4.2.1, 5.4.2.4), encoded by NSE_0891.
- H(+) + 4-phosphonato-L-aspartic acid(2-) + NADPH <=> L-aspartate 4-semialdehyde + NADP(+) + phosphate in the intracellular. L-Aspartate-4-semialdehyde:NADP+ oxidoreductase (phosphorylating) (EC 1.2.1.11), encoded by NSE_0260.
- H(+) + NADH(2-) + lipoylprotein <=> dihydrolipoylprotein + NAD(+) in the intracellular. dihydrolipoylprotein:NAD+ oxidoreductase (EC 1.8.1.4), encoded by NSE_0463 or NSE_0671.
- NH4(+) + dihydrolipoylprotein + (6R)-5,10-methylenetetrahydrofolate <=> (6S)-5,6,7,8-tetrahydrofolate + S(8)-aminomethyldihydrolipoylprotein in the intracellular. S-aminomethyldihydrolipoylprotein:(6S)-tetrahydrofolate aminomethyltransferase (ammonia-forming) (EC 2.1.2.10), encoded by NSE_0218.
- (6R)-5,10-methylenetetrahydrofolate + H2O + glycine <=> L-serine + (6S)-5,6,7,8-tetrahydrofolate in the intracellular. 5,10-Methylenetetrahydrofolate:glycine hydroxymethyltransferase (EC 2.1.2.1), encoded by NSE_0218.
- H(+) + CMP + 3-sn-phosphatidyl-L-serine <=> a CDP-diacylglycerol + L-serine in the intracellular. CDP-diacylglycerol:L-serine 3-phosphatidyltransferase (EC 2.7.8.8), encoded by NSE_0247.
- L-serine + glyoxylate <=> glycine + 3-hydroxypyruvate in the intracellular. L-Serine:glyoxylate aminotransferase (EC 2.6.1.45), encoded by NSE_0218.
- H(+) + glycine + succinyl-CoA(5-) <=> CoA + CO(2) + 5-aminolevulinate in the intracellular. succinyl-CoA:glycine C-succinyltransferase (decarboxylating) (EC 2.3.1.37), encoded by NSE_0826.

Genes: NSE_0891, NSE_0218, NSE_0260, NSE_0826, NSE_0463, NSE_0671, NSE_0247